One subsystem of 1496.5035.PATRIC.KEGGprot.bhi (csbl/cdifficile_diet_interactions), a genome-scale metabolic model of an organism or community that the file does not name: 7 reactions and 18 genes.
The model file names no subsystems; reactions are grouped by the subsystem or pathway that their identifiers have in BiGG, VMH, KEGG or MetaCyc, so a group may be only a fragment of its pathway.
Gene identifiers with a prefix, such as cdc:CD196_2031, appear to be sequence matches in KEGG and can belong to other species.

1. Hydroxylamine Reductase (Nadh), EC 1.7.1.10, 1.7.99.1
   NADH + 2 H+ + Hydroxylamine -> H2O + NAD + NH3  (cytosol)
   Genes: cdc:CD196_2031

2. ATP:carbamate phosphotransferase, EC 2.7.2.2
   Carbamate + ATP <-> ADP + Carbamoylphosphate  (cytosol)
   Genes: ctc:CTC_01706 or cdf:CD630_35880 or cdc:CD196_3383 or cdf:CD630_35890 or haxi:HAALTHF_04080n or cdc:CD196_3382

3. reduced ferredoxin:dinitrogen oxidoreductase (ATP-hydrolysing), EC 1.18.6.1
   N2 + 16 H2O + 16 ATP + 8 Reducedferredoxin <-> H2 + 16 ADP + 16 Phosphate + 2 NH3 + 6 H+ + 8 Oxidizedferredoxin  (cytosol)
   Genes: mzi:HWN40_01995 or metf:CFE53_03355

4. Ferredoxin--Nitrite Reductase, EC 1.7.7.1
   7 H+ + Nitrite + 6 Reducedferredoxin <-> 2 H2O + NH3 + 6 Oxidizedferredoxin  (cytosol)
   Genes: cdf:CD630_24310

5. ethylnitronate:oxygen 2-oxidoreductase (nitrite-forming), EC 1.13.12.16
   Ethylnitronate + O2 + H+ + FMNH2 <-> Nitrite + H2O + FMN + Acetaldehyde  (cytosol)
   Genes: pdc:CDIF630_02349 or amij:EQM06_11510

6. ammonium-hydroxide:NADP+ oxidoreductase, EC 1.7.1.4
   3 NADH + 4 H+ + Nitrite -> NH4OH + H2O + 3 NAD  (cytosol)
   Genes: fva:FV113G1_06790 or cia:BEN51_09555 or cbj:H04402_01403 or ctc:CTC_02521

7. Nitrile aminohydrolase, EC 3.5.5.1, 3.5.5.2, 3.5.5.5
   R-CN + 2 H2O <-> NH3 + Carboxylic acid  (cytosol)
   Genes: lrs:PX52LOC_04805 or cdc:CD196_2686

Genes: cdc:CD196_2031, ctc:CTC_01706, cdf:CD630_35880, cdc:CD196_3383, cdf:CD630_35890, haxi:HAALTHF_04080n, cdc:CD196_3382, mzi:HWN40_01995, metf:CFE53_03355, pdc:CDIF630_02349, amij:EQM06_11510, fva:FV113G1_06790, cia:BEN51_09555, cbj:H04402_01403, ctc:CTC_02521, cdf:CD630_24310, lrs:PX52LOC_04805, cdc:CD196_2686

Subsystem: Nitrogen metabolism